One subsystem of EMBL GEMs Erythrobacter litoralis DSM 8509, a genome-scale metabolic model of Erythrobacter litoralis DSM 8509: 6 reactions and 7 genes.
The model file names no subsystems; reactions are grouped by the subsystem or pathway that their identifiers have in BiGG, VMH, KEGG or MetaCyc, so a group may be only a fragment of its pathway.

- L-Lysine + O2 → CO2 + H+ + H2O + 5-Aminopentanamide in the cytosol. Lysine oxygenase (EC 1.13.12.2), no gene assigned.
- H2O + 5-Aminopentanamide → 5-Aminopentanoate + Ammonia in the cytosol. APENTAMAH (EC 3.5.1.30), encoded by WP_034904921.1.
- 2-Oxoglutarate + 5-Aminopentanoate ⇌ L-Glutamate + 5-Oxopentanoate in the cytosol. 5-aminopentanoate:2-oxoglutarate aminotransferase (EC 2.6.1.48), no gene assigned.
- H2O + NAD+ + 5-Oxopentanoate → 2 H+ + NADH + Glutarate in the cytosol. Glutarate-semialdehyde:NAD+ oxidoreductase (EC 1.2.1.20), encoded by WP_034901191.1 or WP_034902014.1 or WP_034904214.1 or WP_034905672.1.
- ATP + CoA + Glutarate → ADP + Phosphate + Glutaryl-CoA in the cytosol. Glutaryl-CoA synthetase (EC 6.2.1.6), encoded by WP_034904967.1.
- FAD + H+ + Glutaryl-CoA → Crotonoyl-CoA + CO2 + FADH2 in the cytosol. Glutaryl-CoA dehydrogenase (citosol) (EC 1.3.99.7), encoded by WP_034904529.1.

Genes: WP_034904921.1, WP_034904967.1, WP_034904529.1, WP_034901191.1, WP_034902014.1, WP_034904214.1, WP_034905672.1

Subsystem: Lysine metabolism